Pathway: Bacterial chemotaxis - Shigella dysenteriae Sd197
KEGG pathway sdy02030
Organism: Shigella dysenteriae Sd197 (Prokaryotes > Bacteria > Enterobacteria > Shigella)
Derived from the reference map by orthology, which does not show that the pathway is active here.
Class: Cellular Processes > Cell motility

Chemotaxis is the process by which cells sense chemical gradients in their environment and then move towards more favorable conditions. In chemotaxis, events at the receptors control autophosphorylation of the CheA histidine kinase, and the phosphohistidine is the substrate for the response regulator CheY, which catalyzes the transfer of the phosphoryl group to a conserved aspartate. The resulting CheY-P can interact with the switch mechanism in the motor. This interaction causes a change in behavior, such as in direction or speed of rotation of flagella.

[Interactions and regulation (reference wiring, genes placed by orthology)]
D-Ribose activates SDY_4130 [rbsB].
SDY_4130 [rbsB] activates trg.
D-Galactose activates mglB.
mglB activates trg.
Dipeptide activates dppA.

[Genes]
trg (SDY_1760): methyl-accepting chemotaxis protein III [K05876]
aer (SDY_3256): aerotaxis sensor receptor, flavoprotein [K03776]
SDY_4130: putative periplasmic ribose-binding protein of ABC transport system [K10439]
mglB (SDY_2130): galactose-binding transport protein [K10540]
dppA (SDY_4567): dipeptide transport protein [K12368]
SDY_0485: putative flagellar motor transmembrane channel protein [K02556]
motA (SDY_1189): proton conductor component of motor [K02556]
mbhA (SDY_0484): putative motility protein [K02557]
